A KEGG organism pathway
Organism: Histophilus somni 2336 (Prokaryotes > Bacteria > other Gammaproteobacteria > Histophilus) (part 3 of 5)
Projected from a reference pathway through KEGG orthologs, so not all of it need apply to this organism.

Reaction sequence 35:
(4) D-Fructose 1,6-bisphosphate <=> Glycerone phosphate + D-Glyceraldehyde 3-phosphate. Reaction R01068 (HSM_0074, HSM_0819), as in step 7 of reaction sequence 13.
(5) Glycerone phosphate <=> D-Glyceraldehyde 3-phosphate. Reaction R01015 (HSM_0420), as in step 6 of reaction sequence 13.
(6) D-Glyceraldehyde 3-phosphate <=> 3-Phospho-D-glyceroyl phosphate. Reaction R01061 (HSM_0540), as in step 5 of reaction sequence 13.
(7) 3-Phospho-D-glyceroyl phosphate <=> 3-Phospho-D-glycerate. Reaction R01512 (HSM_0075), as in step 4 of reaction sequence 13.
(8) 3-Phospho-D-glycerate <=> 2-Phospho-D-glycerate. Reaction R01518 (HSM_0586), as in step 3 of reaction sequence 13.
(9) 2-Phospho-D-glycerate <=> Phosphoenolpyruvate. Reaction R00658 (HSM_1613), as in step 2 of reaction sequence 13.
(10) Phosphoenolpyruvate <=> Pyruvate. ATP + Pyruvate <=> ADP + Phosphoenolpyruvate (R00200, EC 2.7.1.40). Catalysed by pyruvate kinase: HSM_1021.

Reaction sequence 36 (genes listed for only part of it):
(1) L-Aspartate <=> 4-Phospho-L-aspartate. Reaction R00480 (HSM_0349), as in step 1 of reaction sequence 11.
(2) 4-Phospho-L-aspartate <=> L-Aspartate 4-semialdehyde. Reaction R02291 (HSM_0472), as in step 2 of reaction sequence 11.
(3) L-Aspartate 4-semialdehyde <=> (2S,4S)-4-Hydroxy-2,3,4,5-tetrahydrodipicolinate. L-Aspartate 4-semialdehyde + Pyruvate <=> (2S,4S)-4-Hydroxy-2,3,4,5-tetrahydrodipicolinate + H2O (R10147, EC 4.3.3.7). Catalysed by 4-hydroxy-tetrahydrodipicolinate synthase: HSM_1779.
(4) (2S,4S)-4-Hydroxy-2,3,4,5-tetrahydrodipicolinate <=> 2,3,4,5-Tetrahydrodipicolinate. 2,3,4,5-Tetrahydrodipicolinate + NAD+ + H2O <=> (2S,4S)-4-Hydroxy-2,3,4,5-tetrahydrodipicolinate + NADH + H+ (R04198, EC 1.17.1.8). Catalysed by 4-hydroxy-tetrahydrodipicolinate reductase: HSM_1304. Alternatively: 2,3,4,5-Tetrahydrodipicolinate + NADP+ + H2O <=> (2S,4S)-4-Hydroxy-2,3,4,5-tetrahydrodipicolinate + NADPH + H+ (R04199, EC 1.17.1.8). Catalysed by 4-hydroxy-tetrahydrodipicolinate reductase: HSM_1304.
(5) 2,3,4,5-Tetrahydrodipicolinate <=> N-Succinyl-2-L-amino-6-oxoheptanedioate. Succinyl-CoA + 2,3,4,5-Tetrahydrodipicolinate + H2O <=> CoA + N-Succinyl-2-L-amino-6-oxoheptanedioate (R04365, EC 2.3.1.117). Catalysed by 2,3,4,5-tetrahydropyridine-2,6-dicarboxylate N-succinyltransferase: HSM_1252.
(6) N-Succinyl-2-L-amino-6-oxoheptanedioate <=> N-Succinyl-LL-2,6-diaminoheptanedioate. Reaction R04475. No gene is listed for this step.
(7) N-Succinyl-LL-2,6-diaminoheptanedioate <=> LL-2,6-Diaminoheptanedioate. N-Succinyl-LL-2,6-diaminoheptanedioate + H2O <=> Succinate + LL-2,6-Diaminoheptanedioate (R02734, EC 3.5.1.18). Catalysed by succinyl-diaminopimelate desuccinylase: HSM_0927.
(8) LL-2,6-Diaminoheptanedioate <=> meso-2,6-Diaminoheptanedioate (R02735, EC 5.1.1.7). Catalysed by diaminopimelate epimerase: HSM_0400.
(9) meso-2,6-Diaminoheptanedioate <=> L-Lysine. meso-2,6-Diaminoheptanedioate <=> L-Lysine + CO2 (R00451, EC 4.1.1.20). Catalysed by diaminopimelate decarboxylase: HSM_1865.

Reaction sequence 37 (genes listed for only part of it):
(1) GTP <=> 2,5-Diamino-6-(5-phospho-D-ribosylamino)pyrimidin-4(3H)-one. GTP + 4 H2O <=> Formate + 2,5-Diamino-6-(5-phospho-D-ribosylamino)pyrimidin-4(3H)-one + 2 Orthophosphate (R00425, EC 3.5.4.25). Catalysed by GTP cyclohydrolase II: HSM_1520.
(2) 2,5-Diamino-6-(5-phospho-D-ribosylamino)pyrimidin-4(3H)-one <=> 5-Amino-6-(5'-phosphoribosylamino)uracil. 2,5-Diamino-6-(5-phospho-D-ribosylamino)pyrimidin-4(3H)-one + H2O <=> 5-Amino-6-(5'-phosphoribosylamino)uracil + Ammonia (R03459, EC 3.5.4.26). Catalysed by diaminohydroxyphosphoribosylaminopyrimidine deaminase / 5-amino-6-(5-phosphoribosylamino)uracil reductase: HSM_1534.
(3) 5-Amino-6-(5'-phosphoribosylamino)uracil <=> 5-Amino-6-(5'-phospho-D-ribitylamino)uracil. 5-Amino-6-(5'-phospho-D-ribitylamino)uracil + NADP+ <=> 5-Amino-6-(5'-phosphoribosylamino)uracil + NADPH + H+ (R03458, EC 1.1.1.193). Catalysed by diaminohydroxyphosphoribosylaminopyrimidine deaminase / 5-amino-6-(5-phosphoribosylamino)uracil reductase: HSM_1534.
(4) 5-Amino-6-(5'-phospho-D-ribitylamino)uracil <=> 5-Amino-6-(1-D-ribitylamino)uracil. Reaction R07280. No gene is listed for this step.
(5) New starting compound: D-Ribulose 5-phosphate <=> L-3,4-Dihydroxybutan-2-one 4-phosphate. D-Ribulose 5-phosphate <=> L-3,4-Dihydroxybutan-2-one 4-phosphate + Formate (R07281, EC 4.1.99.12). Catalysed by 3,4-dihydroxy 2-butanone 4-phosphate synthase: HSM_1983.
(6) 5-Amino-6-(1-D-ribitylamino)uracil + L-3,4-Dihydroxybutan-2-one 4-phosphate <=> 6,7-Dimethyl-8-(D-ribityl)lumazine. 5-Amino-6-(1-D-ribitylamino)uracil + L-3,4-Dihydroxybutan-2-one 4-phosphate <=> 6,7-Dimethyl-8-(D-ribityl)lumazine + 2 H2O + Orthophosphate (R04457, EC 2.5.1.78). Catalysed by 6,7-dimethyl-8-ribityllumazine synthase: HSM_1299.
(7) 6,7-Dimethyl-8-(D-ribityl)lumazine <=> Riboflavin. 2 6,7-Dimethyl-8-(D-ribityl)lumazine <=> Riboflavin + 5-Amino-6-(1-D-ribitylamino)uracil (R00066, EC 2.5.1.9). Catalysed by riboflavin synthase: HSM_1281.
(8) Riboflavin <=> FMN. ATP + Riboflavin <=> ADP + FMN (R00549, EC 2.7.1.26). Catalysed by riboflavin kinase / FMN adenylyltransferase: HSM_0056.
(9) FMN <=> FAD. ATP + FMN <=> Diphosphate + FAD (R00161, EC 2.7.7.2). Catalysed by riboflavin kinase / FMN adenylyltransferase: HSM_0056.

Reaction sequence 38 (genes listed for only part of it):
(1) D-Glyceraldehyde 3-phosphate + Pyruvate <=> 1-Deoxy-D-xylulose 5-phosphate. Pyruvate + D-Glyceraldehyde 3-phosphate <=> 1-Deoxy-D-xylulose 5-phosphate + CO2 (R05636, EC 2.2.1.7). Catalysed by 1-deoxy-D-xylulose-5-phosphate synthase: HSM_1383.
(2) 1-Deoxy-D-xylulose 5-phosphate <=> 2-C-Methyl-D-erythritol 4-phosphate. 2-C-Methyl-D-erythritol 4-phosphate + NADP+ <=> 1-Deoxy-D-xylulose 5-phosphate + NADPH + H+ (R05688, EC 1.1.1.267). Catalysed by 1-deoxy-D-xylulose-5-phosphate reductoisomerase: HSM_1463.
(3) 2-C-Methyl-D-erythritol 4-phosphate <=> 4-(Cytidine 5'-diphospho)-2-C-methyl-D-erythritol. 2-C-Methyl-D-erythritol 4-phosphate + CTP <=> 4-(Cytidine 5'-diphospho)-2-C-methyl-D-erythritol + Diphosphate (R05633, EC 2.7.7.60). Catalysed by 2-C-methyl-D-erythritol 4-phosphate cytidylyltransferase: HSM_0505.
(4) 4-(Cytidine 5'-diphospho)-2-C-methyl-D-erythritol <=> 2-Phospho-4-(cytidine 5'-diphospho)-2-C-methyl-D-erythritol. 4-(Cytidine 5'-diphospho)-2-C-methyl-D-erythritol + ATP <=> 2-Phospho-4-(cytidine 5'-diphospho)-2-C-methyl-D-erythritol + ADP (R05634, EC 2.7.1.148). Catalysed by 4-diphosphocytidyl-2-C-methyl-D-erythritol kinase: HSM_1475.
(5) 2-Phospho-4-(cytidine 5'-diphospho)-2-C-methyl-D-erythritol <=> 2-C-Methyl-D-erythritol 2,4-cyclodiphosphate. 2-Phospho-4-(cytidine 5'-diphospho)-2-C-methyl-D-erythritol <=> 2-C-Methyl-D-erythritol 2,4-cyclodiphosphate + CMP (R05637, EC 4.6.1.12). Catalysed by 2-C-methyl-D-erythritol 2,4-cyclodiphosphate synthase: HSM_0503.
(6) 2-C-Methyl-D-erythritol 2,4-cyclodiphosphate <=> 1-Hydroxy-2-methyl-2-butenyl 4-diphosphate. 2-C-Methyl-D-erythritol 2,4-cyclodiphosphate + 2 Reduced ferredoxin <=> 1-Hydroxy-2-methyl-2-butenyl 4-diphosphate + H2O + 2 Oxidized ferredoxin (R08689, EC 1.17.7.1). Catalysed by (E)-4-hydroxy-3-methylbut-2-enyl-diphosphate synthase: HSM_0729. Alternatively: 1-Hydroxy-2-methyl-2-butenyl 4-diphosphate + H2O + Oxidized flavodoxin <=> 2-C-Methyl-D-erythritol 2,4-cyclodiphosphate + Reduced flavodoxin (R10859, EC 1.17.7.3). Catalysed by (E)-4-hydroxy-3-methylbut-2-enyl-diphosphate synthase: HSM_0729.
(7) 1-Hydroxy-2-methyl-2-butenyl 4-diphosphate <=> Isopentenyl diphosphate. 1-Hydroxy-2-methyl-2-butenyl 4-diphosphate + 2 Reduced ferredoxin + 2 H+ <=> Isopentenyl diphosphate + 2 Oxidized ferredoxin + H2O (R05884, EC 1.17.7.4). Catalysed by 4-hydroxy-3-methylbut-2-en-1-yl diphosphate reductase: HSM_0050.
(8) Isopentenyl diphosphate <=> Dimethylallyl diphosphate. Reaction R01123. No gene is listed for this step.

Reaction sequence 39 (genes listed for only part of it):
(1) Malonyl-[acyl-carrier protein] <=> Malonyl-[acp] methyl ester. Reaction R09543. No gene is listed for this step.
(2) Malonyl-[acp] methyl ester <=> 3-Ketoglutaryl-[acp] methyl ester. Malonyl-[acp] methyl ester + Malonyl-[acyl-carrier protein] <=> 3-Ketoglutaryl-[acp] methyl ester + CO2 + Acyl-carrier protein (R10115, EC 2.3.1.179, 2.3.1.41). Catalysed by 3-oxoacyl-[acyl-carrier-protein] synthase I: HSM_1005, HSM_1990; 3-oxoacyl-[acyl-carrier-protein] synthase II: HSM_1993.
(3) 3-Ketoglutaryl-[acp] methyl ester <=> 3-Hydroxyglutaryl-[acp] methyl ester. 3-Ketoglutaryl-[acp] methyl ester + NADPH + H+ <=> 3-Hydroxyglutaryl-[acp] methyl ester + NADP+ (R10116, EC 1.1.1.100). Catalysed by 3-oxoacyl-[acyl-carrier protein] reductase: HSM_0034, HSM_1992.
(4) 3-Hydroxyglutaryl-[acp] methyl ester <=> Enoylglutaryl-[acp] methyl ester. 3-Hydroxyglutaryl-[acp] methyl ester <=> Enoylglutaryl-[acp] methyl ester + H2O (R10117, EC 4.2.1.59). Catalysed by 3-hydroxyacyl-[acyl-carrier-protein] dehydratase: HSM_0255.
(5) Enoylglutaryl-[acp] methyl ester <=> Glutaryl-[acp] methyl ester. Enoylglutaryl-[acp] methyl ester + NADPH + H+ <=> Glutaryl-[acp] methyl ester + NADP+ (R10118, EC 1.3.1.10). Catalysed by enoyl-[acyl-carrier protein] reductase I: HSM_1002.
(6) Glutaryl-[acp] methyl ester <=> 3-Ketopimeloyl-[acp] methyl ester. Glutaryl-[acp] methyl ester + Malonyl-[acyl-carrier protein] <=> 3-Ketopimeloyl-[acp] methyl ester + CO2 + Acyl-carrier protein (R10119, EC 2.3.1.179, 2.3.1.41). Catalysed by 3-oxoacyl-[acyl-carrier-protein] synthase I: HSM_1005, HSM_1990; 3-oxoacyl-[acyl-carrier-protein] synthase II: HSM_1993.
(7) 3-Ketopimeloyl-[acp] methyl ester <=> 3-Hydroxypimeloyl-[acp] methyl ester. 3-Ketopimeloyl-[acp] methyl ester + NADPH + H+ <=> 3-Hydroxypimeloyl-[acp] methyl ester + NADP+ (R10120, EC 1.1.1.100). Catalysed by 3-oxoacyl-[acyl-carrier protein] reductase: HSM_0034, HSM_1992.
(8) 3-Hydroxypimeloyl-[acp] methyl ester <=> Enoylpimeloyl-[acp] methyl ester. 3-Hydroxypimeloyl-[acp] methyl ester <=> Enoylpimeloyl-[acp] methyl ester + H2O (R10121, EC 4.2.1.59). Catalysed by 3-hydroxyacyl-[acyl-carrier-protein] dehydratase: HSM_0255.
(9) Enoylpimeloyl-[acp] methyl ester <=> Pimeloyl-[acyl-carrier protein] methyl ester. Enoylpimeloyl-[acp] methyl ester + NADPH + H+ <=> Pimeloyl-[acyl-carrier protein] methyl ester + NADP+ (R10122, EC 1.3.1.10). Catalysed by enoyl-[acyl-carrier protein] reductase I: HSM_1002.
(10) Pimeloyl-[acyl-carrier protein] methyl ester <=> Pimeloyl-[acyl-carrier protein]. Reaction R09725. No gene is listed for this step.

Reaction sequence 40 (genes listed for only part of it):
(1) Glycine <=> L-Serine. 5,10-Methylenetetrahydrofolate + Glycine + H2O <=> Tetrahydrofolate + L-Serine (R00945, EC 2.1.2.1). Catalysed by glycine hydroxymethyltransferase: HSM_0382.
(2) L-Serine <=> Hydroxypyruvate. Reaction R00588. No gene is listed for this step.
(3) Hydroxypyruvate <=> D-Glycerate. D-Glycerate + NAD+ <=> Hydroxypyruvate + NADH + H+ (R01388, EC 1.1.1.29). Catalysed by glycerate dehydrogenase: HSM_1420.
(4) D-Glycerate <=> 2-Phospho-D-glycerate. D-Glycerate + ATP <=> 2-Phospho-D-glycerate + ADP (R08572, EC 2.7.1.165). Catalysed by glycerate 2-kinase: HSM_0576.
(5) 2-Phospho-D-glycerate <=> Phosphoenolpyruvate. Reaction R00658 (HSM_1613), as in step 2 of reaction sequence 13.
(6) Phosphoenolpyruvate <=> Oxaloacetate. Orthophosphate + Oxaloacetate <=> H2O + Phosphoenolpyruvate + CO2 (R00345, EC 4.1.1.31). Catalysed by phosphoenolpyruvate carboxylase: HSM_1472.
(7) Oxaloacetate <=> (S)-Malate. Reaction R00342 (HSM_1539), as in step 10 of reaction sequence 5.
(8) (S)-Malate <=> L-Malyl-CoA. Reaction R01256. No gene is listed for this step.
(9) L-Malyl-CoA <=> Glyoxylate. Reaction R00473. No gene is listed for this step.
(10) Glyoxylate <=> Glycine. Reaction R00588. No gene is listed for this step.

Reaction sequence 41 (genes listed for only part of it):
(1) D-Glucuronate <=> D-Fructuronate (R01482, EC 5.3.1.12). Catalysed by glucuronate isomerase: HSM_0409.
(2) D-Fructuronate <=> D-Mannonate. Reaction R02454. No gene is listed for this step.
(3) D-Mannonate <=> 2-Dehydro-3-deoxy-D-gluconate. D-Mannonate <=> 2-Dehydro-3-deoxy-D-gluconate + H2O (R05606, EC 4.2.1.8). Catalysed by mannonate dehydratase: HSM_0415.
(4) 2-Dehydro-3-deoxy-D-gluconate <=> 2-Dehydro-3-deoxy-6-phospho-D-gluconate. ATP + 2-Dehydro-3-deoxy-D-gluconate <=> ADP + 2-Dehydro-3-deoxy-6-phospho-D-gluconate (R01541, EC 2.7.1.45). Catalysed by 2-dehydro-3-deoxygluconokinase: HSM_0286.
(5) 2-Dehydro-3-deoxy-6-phospho-D-gluconate <=> Pyruvate + D-Glyceraldehyde 3-phosphate. 2-Dehydro-3-deoxy-6-phospho-D-gluconate <=> D-Glyceraldehyde 3-phosphate + Pyruvate (R05605, EC 4.1.2.14). Catalysed by 2-dehydro-3-deoxyphosphogluconate aldolase / (4S)-4-hydroxy-2-oxoglutarate aldolase: HSM_0408.

Reaction sequence 42 (genes listed for only part of it):
(1) AMP <=> IMP. Reaction R00181. No gene is listed for this step.
(2) IMP <=> Inosine. IMP + H2O <=> Inosine + Orthophosphate (R01126, EC 3.1.3.5). Catalysed by 5'/3'-nucleotidase: HSM_0501.
(3) From the substrate of step 1: AMP <=> Adenosine. AMP + H2O <=> Adenosine + Orthophosphate (R00183, EC 3.1.3.5). Catalysed by 5'/3'-nucleotidase: HSM_0501.
(4) Adenosine <=> Inosine. Adenosine + H2O <=> Inosine + Ammonia (R01560, EC 3.5.4.4). Catalysed by purine-nucleoside/S-methyl-5'-thioadenosine phosphorylase / adenosine deaminase: HSM_0638.
(5) Inosine <=> Hypoxanthine. Inosine + Orthophosphate <=> Hypoxanthine + alpha-D-Ribose 1-phosphate (R01863, EC 2.4.2.1). Catalysed by purine-nucleoside phosphorylase: HSM_0161; purine-nucleoside/S-methyl-5'-thioadenosine phosphorylase / adenosine deaminase: HSM_0638.
(6) Hypoxanthine <=> Xanthine. Reaction R01768 or R01769. No gene is listed for this step.
(7) Xanthine <=> Urate. Reaction R02103 or R02107. No gene is listed for this step.

Reaction sequence 43:
(1) Chorismate <=> Prephenate (R01715, EC 5.4.99.5). Catalysed by chorismate mutase / prephenate dehydratase: HSM_0635; chorismate mutase / prephenate dehydrogenase: HSM_1080.
(2) Prephenate <=> Phenylpyruvate. Prephenate <=> Phenylpyruvate + H2O + CO2 (R01373, EC 4.2.1.51). Catalysed by chorismate mutase / prephenate dehydratase: HSM_0635.
(3) Phenylpyruvate <=> L-Phenylalanine. L-Phenylalanine + 2-Oxoglutarate <=> Phenylpyruvate + L-Glutamate (R00694, EC 2.6.1.1, 2.6.1.9). Catalysed by aspartate aminotransferase: HSM_1307; histidinol-phosphate aminotransferase: HSM_0963.

Reaction sequence 44:
(1) Chorismate <=> Prephenate. Reaction R01715 (HSM_0635, HSM_1080), as in step 1 of reaction sequence 43.
(2) Prephenate <=> 3-(4-Hydroxyphenyl)pyruvate. Prephenate + NAD+ <=> 3-(4-Hydroxyphenyl)pyruvate + CO2 + NADH + H+ (R01728, EC 1.3.1.12). Catalysed by chorismate mutase / prephenate dehydrogenase: HSM_1080.
(3) 3-(4-Hydroxyphenyl)pyruvate <=> L-Tyrosine. L-Tyrosine + 2-Oxoglutarate <=> 3-(4-Hydroxyphenyl)pyruvate + L-Glutamate (R00734, EC 2.6.1.1, 2.6.1.9). Catalysed by aspartate aminotransferase: HSM_1307; histidinol-phosphate aminotransferase: HSM_0963.

Reaction sequence 45 (genes listed for only part of it):
(1) Tetrahydrofolate <=> 5,10-Methylenetetrahydrofolate. Reaction R00945 (HSM_0382), as in step 1 of reaction sequence 40.
(2) 5,10-Methylenetetrahydrofolate <=> 5,10-Methenyltetrahydrofolate. 5,10-Methylenetetrahydrofolate + NADP+ <=> 5,10-Methenyltetrahydrofolate + NADPH (R01220, EC 1.5.1.5). Catalysed by methylenetetrahydrofolate dehydrogenase (NADP+) / methenyltetrahydrofolate cyclohydrolase: HSM_0859.
(3) 5,10-Methenyltetrahydrofolate <=> 10-Formyltetrahydrofolate. 5,10-Methenyltetrahydrofolate + H2O <=> 10-Formyltetrahydrofolate + H+ (R01655, EC 3.5.4.9). Catalysed by methylenetetrahydrofolate dehydrogenase (NADP+) / methenyltetrahydrofolate cyclohydrolase: HSM_0859.
(4) 10-Formyltetrahydrofolate <=> Tetrahydrofolate. Reaction R00943. No gene is listed for this step.

Reaction sequence 46 (genes listed for only part of it):
(1) Pyruvate <=> (R)-2-Methylmalate. Reaction R07399. No gene is listed for this step.
(2) (R)-2-Methylmalate <=> 2-Methylmaleate. (R)-2-Methylmalate <=> 2-Methylmaleate + H2O (R03896, EC 4.2.1.35). Catalysed by 3-isopropylmalate/(R)-2-methylmalate dehydratase large subunit: HSM_0715; 3-isopropylmalate/(R)-2-methylmalate dehydratase small subunit: HSM_0714.
(3) 2-Methylmaleate <=> D-erythro-3-Methylmalate. 2-Methylmaleate + H2O <=> D-erythro-3-Methylmalate (R03898, EC 4.2.1.35). Catalysed by 3-isopropylmalate/(R)-2-methylmalate dehydratase large subunit: HSM_0715; 3-isopropylmalate/(R)-2-methylmalate dehydratase small subunit: HSM_0714.
(4) D-erythro-3-Methylmalate <=> 2-Oxobutanoate. 2-Oxobutanoate + CO2 + NADH + H+ <=> D-erythro-3-Methylmalate + NAD+ (R00994, EC 1.1.1.85). Catalysed by 3-isopropylmalate dehydrogenase: HSM_0716.

Reaction sequence 47 (genes listed for only part of it):
(1) Ascorbate <=> L-Ascorbate 6-phosphate. Reaction R07671. No gene is listed for this step.
(2) L-Ascorbate 6-phosphate <=> 3-Dehydro-L-gulonate 6-phosphate. Reaction R07677. No gene is listed for this step.
(3) 3-Dehydro-L-gulonate 6-phosphate <=> L-Xylulose 5-phosphate. 3-Dehydro-L-gulonate 6-phosphate + H+ <=> L-Xylulose 5-phosphate + CO2 (R07125, EC 4.1.1.85). Catalysed by 3-dehydro-L-gulonate-6-phosphate decarboxylase: HSM_1238.
(4) L-Xylulose 5-phosphate <=> L-Ribulose 5-phosphate. L-Ribulose 5-phosphate <=> L-Xylulose 5-phosphate (R03244, EC 5.1.3.22). Catalysed by L-ribulose-5-phosphate 3-epimerase: HSM_1239.
(5) L-Ribulose 5-phosphate <=> D-Xylulose 5-phosphate (R05850, EC 5.1.3.4). Catalysed by L-ribulose-5-phosphate 4-epimerase: HSM_1240.

Reaction sequence 48 (genes listed for only part of it):
(1) L-Methionine <=> S-Adenosyl-L-methionine. Orthophosphate + Diphosphate + S-Adenosyl-L-methionine <=> ATP + L-Methionine + H2O (R00177, EC 2.5.1.6). Catalysed by S-adenosylmethionine synthetase: HSM_0387.
(2) S-Adenosyl-L-methionine <=> S-Adenosyl-L-homocysteine. Reaction R10404. No gene is listed for this step.
(3) S-Adenosyl-L-homocysteine <=> S-Ribosyl-L-homocysteine. S-Adenosyl-L-homocysteine + H2O <=> S-Ribosyl-L-homocysteine + Adenine (R00194, EC 3.2.2.9). Catalysed by adenosylhomocysteine nucleosidase: HSM_0529.
(4) S-Ribosyl-L-homocysteine <=> L-Homocysteine. S-Ribosyl-L-homocysteine <=> (S)-4,5-Dihydroxypentane-2,3-dione + L-Homocysteine (R01291, EC 4.4.1.21). Catalysed by S-ribosylhomocysteine lyase: HSM_1663.
(5) L-Homocysteine <=> L-Cystathionine. Reaction R10305. No gene is listed for this step.
(6) L-Cystathionine <=> L-Cysteine. Reaction R01001. No gene is listed for this step.

Reaction sequence 49 (genes listed for only part of it):
(1) Ammonia <=> L-Glutamine. ATP + L-Glutamate + Ammonia <=> ADP + Orthophosphate + L-Glutamine (R00253, EC 6.3.1.2). Catalysed by glutamine synthetase: HSM_0743.
(2) L-Glutamine <=> Carbamoyl phosphate. Reaction R00575. No gene is listed for this step.
(3) Carbamoyl phosphate <=> L-Citrulline. Reaction R01398. No gene is listed for this step.
(4) L-Citrulline <=> N-(L-Arginino)succinate. ATP + L-Citrulline + L-Aspartate <=> AMP + Diphosphate + N-(L-Arginino)succinate (R01954, EC 6.3.4.5). Catalysed by argininosuccinate synthase: HSM_0253.
(5) N-(L-Arginino)succinate <=> L-Arginine. N-(L-Arginino)succinate <=> Fumarate + L-Arginine (R01086, EC 4.3.2.1). Catalysed by argininosuccinate lyase: HSM_1103.
(6) L-Arginine <=> CO2 + Ammonia. Reaction R13308. No gene is listed for this step.

Reaction sequence 50 (genes listed for only part of it):
(1) Dimethylallyl diphosphate + Isopentenyl diphosphate <=> Geranyl diphosphate. Dimethylallyl diphosphate + Isopentenyl diphosphate <=> Diphosphate + Geranyl diphosphate (R01658, EC 2.5.1.1). Catalysed by farnesyl diphosphate synthase: HSM_1382.
(2) Geranyl diphosphate + Isopentenyl diphosphate <=> trans,trans-Farnesyl diphosphate. Geranyl diphosphate + Isopentenyl diphosphate <=> Diphosphate + trans,trans-Farnesyl diphosphate (R02003, EC 2.5.1.10). Catalysed by farnesyl diphosphate synthase: HSM_1382.
(3) trans,trans-Farnesyl diphosphate + Isopentenyl diphosphate <=> Geranylgeranyl diphosphate. Reaction R02061. No gene is listed for this step.

Reaction sequence 51:
(1) L-Glutamate <=> gamma-L-Glutamyl-L-cysteine. ATP + L-Glutamate + L-Cysteine <=> ADP + Orthophosphate + gamma-L-Glutamyl-L-cysteine (R00894, EC 6.3.2.2). Catalysed by glutamate---cysteine ligase: HSM_0160.
(2) gamma-L-Glutamyl-L-cysteine <=> Glutathione. ATP + gamma-L-Glutamyl-L-cysteine + Glycine <=> ADP + Orthophosphate + Glutathione (R00497, EC 6.3.2.3). Catalysed by glutamate---cysteine ligase / glutathione synthase: HSM_0160.

Reaction sequence 52 (genes listed for only part of it):
(1) Nitrate <=> Nitrite. Nitrite + Acceptor + H2O <=> Nitrate + Reduced acceptor (R00798, EC 1.7.99.-). Catalysed by nitrate reductase (cytochrome): HSM_0493; nitrate reductase (cytochrome), electron transfer subunit: HSM_0496. Alternatively: 2 Ferrocytochrome + Nitrate <=> 2 Ferricytochrome + Nitrite + H2O (R03071, EC 1.9.6.1). Catalysed by nitrate reductase (cytochrome): HSM_0493.
(2) Nitrite <=> Ammonia. Reaction R00787 or R05712. No gene is listed for this step.

Reaction sequence 53 (genes listed for only part of it):
(1) GMP <=> Guanosine. GMP + H2O <=> Guanosine + Orthophosphate (R01227, EC 3.1.3.5). Catalysed by 5'/3'-nucleotidase: HSM_0501.
(2) Guanosine <=> Guanine. Guanosine + Orthophosphate <=> Guanine + alpha-D-Ribose 1-phosphate (R02147, EC 2.4.2.1). Catalysed by purine-nucleoside phosphorylase: HSM_0161; purine-nucleoside/S-methyl-5'-thioadenosine phosphorylase / adenosine deaminase: HSM_0638.
(3) Guanine <=> Xanthine. Reaction R01676. No gene is listed for this step.
(4) Xanthine <=> Urate. Reaction R02103 or R02107. No gene is listed for this step.

Reaction sequence 54 (genes listed for only part of it):
(1) Sedoheptulose 7-phosphate <=> D-glycero-alpha-D-manno-Heptose 7-phosphate (R09769, EC 5.3.1.28). Catalysed by D-sedoheptulose 7-phosphate isomerase: HSM_0840.
(2) D-glycero-alpha-D-manno-Heptose 7-phosphate <=> D-glycero-alpha-D-manno-Heptose 1,7-bisphosphate. Reaction R09770. No gene is listed for this step.
(3) D-glycero-alpha-D-manno-Heptose 1,7-bisphosphate <=> D-glycero-alpha-D-manno-Heptose 1-phosphate. D-glycero-alpha-D-manno-Heptose 1,7-bisphosphate + H2O <=> D-glycero-alpha-D-manno-Heptose 1-phosphate + Orthophosphate (R09771, EC 3.1.3.83). Catalysed by D-glycero-D-manno-heptose 1,7-bisphosphate phosphatase: HSM_0572.
(4) D-glycero-alpha-D-manno-Heptose 1-phosphate <=> GDP-D-glycero-alpha-D-manno-heptose. Reaction R09772. No gene is listed for this step.

Reaction sequence 55 (genes listed for only part of it):
(1) D-Fructose 6-phosphate <=> D-Mannose 6-phosphate. D-Mannose 6-phosphate <=> D-Fructose 6-phosphate (R00772, EC 5.3.1.8). Catalysed by mannose-6-phosphate isomerase: HSM_0956.
(2) D-Mannose 6-phosphate <=> D-Mannose 1-phosphate (R01818, EC 5.4.2.8). Catalysed by phosphomannomutase: HSM_1062, HSM_1832.
(3) D-Mannose 1-phosphate <=> GDP-mannose. Reaction R00885. No gene is listed for this step.

Further reactions:
3-Oxohexanoyl-CoA <=> Butanoyl-CoA + Acetyl-CoA. Acetyl-CoA + Butanoyl-CoA <=> CoA + 3-Oxohexanoyl-CoA (R01177, EC 2.3.1.9). Catalysed by acetyl-CoA C-acetyltransferase: HSM_0810.
Acetoacetyl-CoA <=> Acetyl-CoA. 2 Acetyl-CoA <=> CoA + Acetoacetyl-CoA (R00238, EC 2.3.1.9). Catalysed by acetyl-CoA C-acetyltransferase: HSM_0810.
2-Oxoglutarate <=> L-Glutamate. L-Glutamate + NADP+ + H2O <=> 2-Oxoglutarate + Ammonia + NADPH + H+ (R00248, EC 1.4.1.4). Catalysed by glutamate dehydrogenase (NADP+): HSM_0283.
D-Erythrose 4-phosphate + Glycerone phosphate <=> Sedoheptulose 1,7-bisphosphate. Sedoheptulose 1,7-bisphosphate <=> Glycerone phosphate + D-Erythrose 4-phosphate (R01829, EC 4.1.2.13). Catalysed by fructose-bisphosphate aldolase, class II: HSM_0074, HSM_0819.
5'-Methylthioadenosine <=> 5-Methylthio-D-ribose. 5'-Methylthioadenosine + H2O <=> Adenine + 5-Methylthio-D-ribose (R01401, EC 3.2.2.9). Catalysed by adenosylhomocysteine nucleosidase: HSM_0529.
5'-Methylthioadenosine <=> S-Methyl-5-thio-D-ribose 1-phosphate. 5'-Methylthioadenosine + Orthophosphate <=> Adenine + S-Methyl-5-thio-D-ribose 1-phosphate (R01402, EC 2.4.2.28). Catalysed by purine-nucleoside/S-methyl-5'-thioadenosine phosphorylase / adenosine deaminase: HSM_0638.
Uroporphyrinogen III <=> Precorrin 2. 2 S-Adenosyl-L-methionine + Uroporphyrinogen III <=> 2 S-Adenosyl-L-homocysteine + Precorrin 2 (R03194, EC 2.1.1.107). Catalysed by uroporphyrin-III C-methyltransferase: HSM_1939.
trans-Anhydromevalonate 5-phosphate <=> Isopentenyl phosphate. trans-Anhydromevalonate 5-phosphate <=> Isopentenyl phosphate + CO2 (R12895, EC 4.1.1.126). Catalysed by flavin prenyltransferase: HSM_1393.
5-Oxopentanoate <=> Glutarate. 5-Oxopentanoate + NAD+ + H2O <=> Glutarate + NADH + H+ (R02401, EC 1.2.1.20). Catalysed by succinate-semialdehyde dehydrogenase / glutarate-semialdehyde dehydrogenase: HSM_0732.
3-(Imidazol-4-yl)-2-oxopropyl phosphate <=> L-Histidinol phosphate. L-Histidinol phosphate + 2-Oxoglutarate <=> 3-(Imidazol-4-yl)-2-oxopropyl phosphate + L-Glutamate (R03243, EC 2.6.1.9). Catalysed by histidinol-phosphate aminotransferase: HSM_0963.
2-Phosphoglycolate <=> Glycolate. 2-Phosphoglycolate + H2O <=> Glycolate + Orthophosphate (R01334, EC 3.1.3.18). Catalysed by phosphoglycolate phosphatase: HSM_0043.
Glycine <=> Ammonia. Glycine + Tetrahydrofolate + NAD+ <=> 5,10-Methylenetetrahydrofolate + Ammonia + CO2 + NADH + H+ (R01221, EC 1.4.1.27). Catalysed by dihydrolipoyl dehydrogenase: HSM_1014.
Uridine <=> alpha-D-Ribose 1-phosphate. Uridine + Orthophosphate <=> Uracil + alpha-D-Ribose 1-phosphate (R01876, EC 2.4.2.3). Catalysed by uridine phosphorylase: HSM_0450.
D-Ribulose 1-phosphate <=> Glycerone phosphate. D-Ribulose 1-phosphate <=> Glycerone phosphate + Glycolaldehyde (R12696, EC 4.1.2.17). Catalysed by L-fuculose-phosphate aldolase: HSM_0580.
Adenylyl-[sulfur-carrier protein] <=> Thiocarboxy-[sulfur-carrier protein]. [Enzyme]-S-sulfanylcysteine + Adenylyl-[sulfur-carrier protein] + Reduced acceptor <=> AMP + Thiocarboxy-[sulfur-carrier protein] + [Enzyme]-cysteine + Acceptor (R07461, EC 2.8.1.4). Catalysed by tRNA uracil 4-sulfurtransferase: HSM_1380.
Thiamin monophosphate <=> Thiamin diphosphate. ATP + Thiamin monophosphate <=> ADP + Thiamin diphosphate (R00617, EC 2.7.4.16). Catalysed by thiamine-monophosphate kinase: HSM_1301.
beta-D-Glucuronoside <=> D-Glucuronate. H2O + beta-D-Glucuronoside <=> D-Glucuronate + Alcohol (R01478, EC 3.2.1.31). Catalysed by beta-glucuronidase: HSM_0285.
D-Xylulose <=> D-Xylulose 5-phosphate. ATP + D-Xylulose <=> ADP + D-Xylulose 5-phosphate (R01639, EC 2.7.1.17). Catalysed by xylulokinase: HSM_0937.
(GlcA)2 (GlcNAc)1 (S)1 <=> (GlcA)1 (GlcNAc)1 (S)1. G13040 + H2O <=> G09660 + D-Glucuronate (R07818, EC 3.2.1.31). Catalysed by beta-glucuronidase: HSM_0285.
Coproporphyrin III <=> Fe-coproporphyrin III. Fe-coproporphyrin III + 2 H+ <=> Coproporphyrin III + Fe2+ (R11329, EC 4.99.1.9). Catalysed by protoporphyrin/coproporphyrin ferrochelatase: HSM_1531.
Nicotinate D-ribonucleotide <=> Deamino-NAD+. ATP + Nicotinate D-ribonucleotide <=> Diphosphate + Deamino-NAD+ (R03005, EC 2.7.7.1). Catalysed by HTH-type transcriptional regulator, transcriptional repressor of NAD biosynthesis genes: HSM_1981.
(Z)-But-2-ene-1,2,3-tricarboxylate <=> (2S,3R)-3-Hydroxybutane-1,2,3-tricarboxylate. (2S,3R)-3-Hydroxybutane-1,2,3-tricarboxylate <=> (Z)-But-2-ene-1,2,3-tricarboxylate + H2O (R04425, EC 4.2.1.99). Catalysed by aconitate hydratase 2 / 2-methylisocitrate dehydratase: HSM_0789.
L-Leucine <=> 4-Methyl-2-oxopentanoate. L-Leucine + 2-Oxoglutarate <=> 4-Methyl-2-oxopentanoate + L-Glutamate (R01090, EC 2.6.1.42). Catalysed by branched-chain amino acid aminotransferase: HSM_1777.
Oxaloacetate <=> L-Aspartate. L-Aspartate + 2-Oxoglutarate <=> Oxaloacetate + L-Glutamate (R00355, EC 2.6.1.1). Catalysed by aspartate aminotransferase: HSM_1307.
Pyruvate <=> L-Alanine. L-Alanine + 2-Oxoglutarate <=> Pyruvate + L-Glutamate (R00258, EC 2.6.1.2). Catalysed by alanine-synthesizing transaminase: HSM_0970.
Anthraniloyl-CoA <=> 2-Methylquinolin-4-ol. Anthraniloyl-CoA + 2 Malonyl-CoA <=> 2-Methylquinolin-4-ol + 3 CO2 + 3 CoA (R12049, EC 2.3.1.-). Catalysed by acyl carrier protein: HSM_0035, HSM_1996, HSM_1997.
Indoleglycerol phosphate <=> Indole. Indoleglycerol phosphate <=> Indole + D-Glyceraldehyde 3-phosphate (R02340, EC 4.2.1.20). Catalysed by tryptophan synthase alpha chain: HSM_1310; tryptophan synthase beta chain: HSM_1311.
7-Cyano-7-carbaguanine <=> 7-Aminomethyl-7-carbaguanine. 7-Aminomethyl-7-carbaguanine + 2 NADP+ <=> 7-Cyano-7-carbaguanine + 2 NADPH + 2 H+ (R07605, EC 1.7.1.13). Catalysed by 7-cyano-7-deazaguanine reductase: HSM_1326.
L-Gulonate <=> L-Gulono-1,4-lactone. L-Gulono-1,4-lactone + H2O <=> L-Gulonate (R02933, EC 3.1.1.17). Catalysed by gluconolactonase: HSM_1233.
5,10-Methylenetetrahydrofolate <=> 5-Methyltetrahydrofolate. 5-Methyltetrahydrofolate + NAD+ <=> 5,10-Methylenetetrahydrofolate + NADH + H+ (R07168, EC 1.5.1.54). Catalysed by methylenetetrahydrofolate reductase (NADH): HSM_1047.
2-Oxo-3-hydroxy-4-phosphobutanoate <=> O-Phospho-4-hydroxy-L-threonine. O-Phospho-4-hydroxy-L-threonine + 2-Oxoglutarate <=> 2-Oxo-3-hydroxy-4-phosphobutanoate + L-Glutamate (R05085, EC 2.6.1.52). Catalysed by phosphoserine aminotransferase: HSM_0962.
Thiamin monophosphate <=> Thiamine. Thiamin monophosphate + H2O <=> Thiamine + Orthophosphate (R02135, EC 3.1.3.100). Catalysed by ribosome biogenesis GTPase / thiamine phosphate phosphatase: HSM_1008.
(S)-Dihydroorotate <=> Orotate. (S)-Dihydroorotate + Fumarate <=> Orotate + Succinate (R01867, EC 1.3.98.1). Catalysed by dihydroorotate dehydrogenase (fumarate): HSM_1268.
Dethiobiotin <=> Biotin. Dethiobiotin + Sulfur donor + 2 S-Adenosyl-L-methionine + 2 e- + 2 H+ <=> Biotin + 2 L-Methionine + 2 5'-Deoxyadenosine (R01078, EC 2.8.1.6). Catalysed by biotin synthase: HSM_1485.
L-Threonine <=> 2-Oxobutanoate. L-Threonine <=> 2-Oxobutanoate + Ammonia (R00996, EC 4.3.1.19). Catalysed by threonine dehydratase: HSM_0049.
N-Acetyl-D-mannosamine <=> N-Acetyl-D-mannosamine 6-phosphate. ATP + N-Acetyl-D-mannosamine <=> ADP + N-Acetyl-D-mannosamine 6-phosphate (R02705, EC 2.7.1.60). Catalysed by N-acylmannosamine kinase: HSM_1109.
(2R)-3-Sulfolactate <=> 3-Sulfopyruvate. (2R)-3-Sulfolactate + NAD+ <=> 3-Sulfopyruvate + NADH + H+ (R07136, EC 1.1.1.37). Catalysed by malate dehydrogenase: HSM_1539.

This pathway is Metabolic pathways - Histophilus somni 2336.
KEGG pathway hsm01100
